A KEGG organism pathway
Organism: Pedobacter sp. D749 (Prokaryotes > Bacteria > Bacteroidota > Pedobacter)
Projected from a reference pathway through KEGG orthologs, so not all of it need apply to this organism.
Only part of this genome's gene assignments is listed here.

Reaction sequence 1 (genes listed for only part of it):
(1) CO2 + D-Ribulose 1,5-bisphosphate => 3-Phospho-D-glycerate. Reaction R00024.
(2) 3-Phospho-D-glycerate => 3-Phospho-D-glyceroyl phosphate. ATP + 3-Phospho-D-glycerate <=> ADP + 3-Phospho-D-glyceroyl phosphate (R01512, EC 2.7.2.3). Catalysed by phosphoglycerate kinase: KYH19_01795.
(3) 3-Phospho-D-glyceroyl phosphate => D-Glyceraldehyde 3-phosphate. D-Glyceraldehyde 3-phosphate + Orthophosphate + NAD+ <=> 3-Phospho-D-glyceroyl phosphate + NADH + H+ (R01061, EC 1.2.1.12). Catalysed by glyceraldehyde 3-phosphate dehydrogenase (phosphorylating): gap (KYH19_01780), gap (KYH19_02090).
(4) D-Glyceraldehyde 3-phosphate <=> Glycerone phosphate (R01015, EC 5.3.1.1). Catalysed by triosephosphate isomerase (TIM): tpiA (KYH19_10595).
(5) D-Glyceraldehyde 3-phosphate + Glycerone phosphate => D-Fructose 1,6-bisphosphate. D-Fructose 1,6-bisphosphate <=> Glycerone phosphate + D-Glyceraldehyde 3-phosphate (R01068, EC 4.1.2.13). Catalysed by fructose-bisphosphate aldolase, class II: fbaA (KYH19_12565).
(6) D-Fructose 1,6-bisphosphate => D-Fructose 6-phosphate. D-Fructose 1,6-bisphosphate + H2O <=> D-Fructose 6-phosphate + Orthophosphate (R00762, EC 3.1.3.11). Catalysed by fructose-1,6-bisphosphatase I: fbp (KYH19_05210).
(7) D-Fructose 6-phosphate + D-Glyceraldehyde 3-phosphate <=> D-Erythrose 4-phosphate + D-Xylulose 5-phosphate (R01067, EC 2.2.1.1). Catalysed by transketolase: KYH19_14435.
(8) D-Erythrose 4-phosphate + Glycerone phosphate => Sedoheptulose 1,7-bisphosphate. Sedoheptulose 1,7-bisphosphate <=> Glycerone phosphate + D-Erythrose 4-phosphate (R01829, EC 4.1.2.13). Catalysed by fructose-bisphosphate aldolase, class II: fbaA.
(9) From the product of step 7: D-Erythrose 4-phosphate + D-Fructose 6-phosphate => Sedoheptulose 7-phosphate + D-Glyceraldehyde 3-phosphate. Sedoheptulose 7-phosphate + D-Glyceraldehyde 3-phosphate <=> D-Erythrose 4-phosphate + D-Fructose 6-phosphate (R08575, EC 2.2.1.2). Catalysed by transaldolase: fsa (KYH19_07895).
(10) From the product of step 8: Sedoheptulose 1,7-bisphosphate => Sedoheptulose 7-phosphate. Reaction R01845.
(11) Sedoheptulose 7-phosphate + D-Glyceraldehyde 3-phosphate <=> D-Ribose 5-phosphate + D-Xylulose 5-phosphate (R01641, EC 2.2.1.1). Catalysed by transketolase: KYH19_14435.
(12) D-Ribose 5-phosphate <=> D-Ribulose 5-phosphate (R01056, EC 5.3.1.6). Catalysed by ribose 5-phosphate isomerase A: rpiA (KYH19_15645); ribose 5-phosphate isomerase B: rpiB (KYH19_23145).
(13) From the product of step 11: D-Xylulose 5-phosphate => D-Ribulose 5-phosphate. D-Ribulose 5-phosphate <=> D-Xylulose 5-phosphate (R01529, EC 5.1.3.1). Catalysed by ribulose-phosphate 3-epimerase: rpe (KYH19_09235).
(14) D-Ribulose 5-phosphate => D-Ribulose 1,5-bisphosphate. Reaction R01523.

Further reactions:
* Oxaloacetate => Phosphoenolpyruvate. ATP + Oxaloacetate <=> ADP + Phosphoenolpyruvate + CO2 (R00341, EC 4.1.1.49). Catalysed by phosphoenolpyruvate carboxykinase (ATP): pckA (KYH19_18210).

Name of this pathway: Carbon fixation in photosynthetic organisms - Pedobacter sp. D749
KEGG pathway pev00710
Class: Metabolism > Energy metabolism
